Amino sugar and nucleotide sugar metabolism in Pluralibacter gergoviae
Subsystem of KBase model GCF_000757785.1, a genome-scale metabolic model of Pluralibacter gergoviae. It holds 12 reactions and 11 genes.
The model file names no subsystems; reactions are grouped by the subsystem or pathway that their identifiers have in BiGG, VMH, KEGG or MetaCyc, so a group may be only a fragment of its pathway.

reaction | equation | compartment | EC | gene rule | PMID
rxn01484_c0: N-Acetyl-D-glucosamine-6-phosphate amidohydrolase | H2O + N-Acetyl-D-glucosamine 6-phosphate <=> Acetate + D-Glucosamine phosphate | cytosol | 3.5.1.25 | LG71_RS21105 | -
rxn00552_c0: D-glucosamine-6-phosphate aminohydrolase (ketol isomerizing) | H2O + D-Glucosamine phosphate => NH3 + D-fructose-6-phosphate | cytosol | 3.5.99.6 | LG71_RS21100 | -
rxn01485_c0: D-Glucosamine 1-phosphate 1,6-phosphomutase | D-Glucosamine1-phosphate <=> D-Glucosamine phosphate | cytosol | 5.4.2.10 | LG71_RS01075 | -
rxn02285_c0: UDP-N-acetylmuramate:NADP+ oxidoreductase | NADP + UDP-MurNAc <=> NADPH + H+ + UDP-N-acetylglucosamine enolpyruvate | cytosol | 1.1.1.158, 1.3.1.98 | LG71_RS02405 | -
rxn00461_c0: Phosphoenolpyruvate:UDP-N-acetyl-D-glucosamine 1-carboxyvinyl-transferase | UDP-N-acetylglucosamine + Phosphoenolpyruvate <=> Phosphate + UDP-N-acetylglucosamine enolpyruvate | cytosol | 2.5.1.7 | LG71_RS01140 | -
rxn00016_c0: chitobiose N-acetylglucosaminohydrolase | H2O + Chitobiose => 2 N-Acetyl-D-glucosamine | cytosol | 3.2.1.52 | LG71_RS05040 and LG71_RS00085 | -
rxn03638_c0: Acetyl-CoA:D-glucosamine-1-phosphate N-acetyltransferase | Acetyl-CoA + D-Glucosamine1-phosphate => CoA + H+ + N-Acetyl-D-glucosamine1-phosphate | cytosol | 2.3.1.157 | LG71_RS04185 | -
rxn00293_c0: UTP:N-acetyl-alpha-D-glucosamine-1-phosphate uridylyltransferase | UTP + N-Acetyl-D-glucosamine1-phosphate <=> PPi + UDP-N-acetylglucosamine | cytosol | 2.7.7.23 | LG71_RS04185 | -
rxn00292_c0: UDP-N-acetyl-D-glucosamine 2-epimerase | H2O + UDP-N-acetylglucosamine => UDP + N-Acetyl-D-mannosamine | cytosol | 3.2.1.183, 5.1.3.14 | LG71_RS04840 | -
rxn00295_c0: UDP-N-acetyl-D-glucosamine 4-epimerase | UDP-N-acetylglucosamine <=> UDP-N-acetyl-D-galactosamine | cytosol | 5.1.3.2, 5.1.3.7 | LG71_RS20620 or LG71_RS20620 | -
rxn00297_c0: UDP-N-acetyl-D-glucosamine 2-epimerase | UDP-N-acetylglucosamine <=> UDP-N-acetyl-D-mannosamine | cytosol | 5.1.3.14 | LG71_RS04840 | -
rxn02377_c0: UDP-N-acetyl-D-mannosamine:NAD+ 1-oxidoreductase | H2O + 2 NAD + UDP-N-acetyl-D-mannosamine <=> 2 NADH + 3 H+ + UDP-N-acetyl-D-mannosaminouronate | cytosol | 1.1.1.-, 1.1.1.336 | LG71_RS04845 | -

Genes: LG71_RS04840, LG71_RS20620, LG71_RS21105, LG71_RS04845, LG71_RS21100, LG71_RS02405, LG71_RS01140, LG71_RS05040, LG71_RS00085, LG71_RS04185, LG71_RS01075